Cardiolipin Biosynthesis CL(18:1(11Z)/18:2(9Z,12Z)/20:3(8Z,11Z,14Z)/20:4(5Z,8Z,11Z,14Z)) (SMP0085123, PW086141)

Organism: Caenorhabditis elegans
Category: Metabolic

Description
Cardiolipin (CL) is an important component of the inner mitochondrial membrane where it constitutes about 20% of the total lipid composition. It is essential for the optimal function of numerous enzymes that are involved in mitochondrial energy metabolism (Wikipedia). Cardiolipin biosynthesis occurs mainly in the mitochondria, but there also exists an alternative synthesis route for CDP-diacylglycerol that takes place in the endoplasmic reticulum. This second route may supplement this pathway. All membrane-localized enzymes are coloured dark green in the image. First, dihydroxyacetone phosphate (or glycerone phosphate) from glycolysis is used by the cytosolic enzyme glycerol-3-phosphate dehydrogenase [NAD(+)] to synthesize sn-glycerol 3-phosphate. Second, the mitochondrial outer membrane enzyme glycerol-3-phosphate acyltransferase esterifies an acyl-group to the sn-1 position of sn-glycerol 3-phosphate to form 1-acyl-sn-glycerol 3-phosphate (lysophosphatidic acid or LPA). Third, the enzyme 1-acyl-sn-glycerol-3-phosphate acyltransferase converts LPA into phosphatidic acid (PA or 1,2-diacyl-sn-glycerol 3-phosphate) by esterifying an acyl-group to the sn-2 position of the glycerol backbone. PA is then transferred to the inner mitochondrial membrane to continue cardiolipin synthesis. Fourth, magnesium-dependent phosphatidate cytidylyltransferase catalyzes the conversion of PA into CDP-diacylglycerol. Fifth, CDP-diacylglycerol--glycerol-3-phosphate 3-phosphatidyltransferase synthesizes phosphatidylglycerophosphate (PGP). Sixth, phosphatidylglycerophosphatase and protein-tyrosine phosphatase dephosphorylates PGP to form phosphatidylglycerol (PG). Last, cardiolipin synthase catalyzes the synthesis of cardiolipin by transferring a phosphatidyl group from a second CDP-diacylglycerol to PG.

Proteins
Probable glycerol-3-phosphate dehydrogenase 2 (gpdh-2, P34517); Probable cardiolipin synthase (CMP-forming) (crls-1, O01916); Uncharacterized protein (F13D11.3, Q19388); CDP-diacylglycerol--glycerol-3-phosphate 3-phosphatidyltransferase (pgs-1, Q9BL79); Phosphatidate cytidylyltransferase (cdgs-1, P53439); Putative 1-acyl-sn-glycerol-3-phosphate acyltransferase acl-1 (acl-1, Q93841); Probable glycerol-3-phosphate acyltransferase, mitochondrial (acl-6, Q22949)

Metabolites
CDP-DG(18:1(11Z)/18:2(9Z,12Z)); CDP-DG(20:3(8Z,11Z,14Z)/20:4(5Z,8Z,11Z,14Z)); CL(18:1(11Z)/18:2(9Z,12Z)/20:3(8Z,11Z,14Z)/20:4(5Z,8Z,11Z,14Z)); Coenzyme A; Cytidine monophosphate; Cytidine triphosphate; Dihydroxyacetone phosphate; Glycerol 3-phosphate; Hydrogen Ion; LPA(18:1(11Z)/0:0); Linoleoyl-CoA; NAD; NADH; PA(18:1(11Z)/18:2(9Z,12Z)); PG(18:1(11Z)/18:2(9Z,12Z)); PGP(18:1(11Z)/18:2(9Z,12Z)); Phosphate; Pyrophosphate; Water; cis-Vaccenoyl-CoA

Steps
1. NADH + Dihydroxyacetone phosphate + Hydrogen Ion => NAD + Glycerol 3-phosphate; enzyme: Glycerol-3-phosphate dehydrogenase [NAD(+)], cytoplasmic (gpdh-2)
2. Glycerol 3-phosphate + cis-Vaccenoyl-CoA => Coenzyme A + LPA(18:1(11Z)/0:0); enzyme: Probable glycerol-3-phosphate acyltransferase, mitochondrial (acl-6)
3. Linoleoyl-CoA + LPA(18:1(11Z)/0:0) => Coenzyme A + PA(18:1(11Z)/18:2(9Z,12Z)); enzyme: Putative 1-acyl-sn-glycerol-3-phosphate acyltransferase acl-1 (acl-1)
4. Transport: PA(18:1(11Z)/18:2(9Z,12Z)) [Mitochondrial Outer Membrane] => PA(18:1(11Z)/18:2(9Z,12Z)) [Mitochondrial Inner Membrane]
5. PA(18:1(11Z)/18:2(9Z,12Z)) + Cytidine triphosphate => CDP-DG(18:1(11Z)/18:2(9Z,12Z)) + Pyrophosphate; enzyme: Phosphatidate cytidylyltransferase (cdgs-1); EC 2.7.7.41
6. CDP-DG(18:1(11Z)/18:2(9Z,12Z)) + Glycerol 3-phosphate => Cytidine monophosphate + PGP(18:1(11Z)/18:2(9Z,12Z)); enzyme: CDP-diacylglycerol--glycerol-3-phosphate 3-phosphatidyltransferase (pgs-1); EC 2.7.8.5
7. PGP(18:1(11Z)/18:2(9Z,12Z)) + Water => PG(18:1(11Z)/18:2(9Z,12Z)) + Phosphate; enzyme: Uncharacterized protein (F13D11.3)
8. CDP-DG(20:3(8Z,11Z,14Z)/20:4(5Z,8Z,11Z,14Z)) + PG(18:1(11Z)/18:2(9Z,12Z)) => Cytidine monophosphate + CL(18:1(11Z)/18:2(9Z,12Z)/20:3(8Z,11Z,14Z)/20:4(5Z,8Z,11Z,14Z)); enzyme: Probable cardiolipin synthase (CMP-forming) (crls-1)

Linked pathways
Glycolysis via Dihydroxyacetone phosphate